One subsystem of Path2Models BMID000000142136, a genome-scale metabolic model of Mycobacterium tuberculosis (strain CCDC5180): 9 reactions and 10 genes.
The model assigns no subsystems; reactions are grouped by the KEGG pathway of their KEGG reaction, so a group may be only a fragment of its pathway. Arrows are two-way because the pipeline did not curate directions.

1. Biotinyl-5'-AMP:apo-[carboxylase] ligase (AMP-forming), EC 6.3.4.10, 6.3.4.11, 6.3.4.15, 6.3.4.9
   H(+) + AMP + Holo-[carboxylase] <=> biotinyl-5'-AMP + Apo-[carboxylase]  (intracellular)
   Genes: CCDC5180_2989

2. biotin:CoA ligase (AMP-forming), EC 6.2.1.11, 6.3.4.10, 6.3.4.11, 6.3.4.15, 6.3.4.9
   H(+) + ATP + biotin <=> diphosphate(3-) + biotinyl-5'-AMP  (intracellular)
   Genes: CCDC5180_2989

3. dethiobiotin:sulfur sulfurtransferase, EC 2.8.1.6
   2 H(+) + dethiobiotin(1-) + 2 S-adenosyl-L-methionine + 2 e(-) + a sulfur acceptor <=> biotin + 2 5'-deoxyadenosine + 2 L-methionine zwitterion  (intracellular)
   Genes: CCDC5180_1455

4. 7,8-Diaminononanoate:carbon-dioxide cyclo-ligase, EC 6.3.3.3
   3 H(+) + dethiobiotin(1-) + ADP + phosphate <=> 7,8-diaminononanoate cation + CO(2) + ATP  (intracellular)
   Genes: CCDC5180_1452

5. 6-Carboxyhexanoyl-CoA:L-alanine C-carboxyhexanoyltransferase (decarboxylating), EC 2.3.1.47
   H(+) + L-alanine zwitterion + pimeloyl-CoA(5-) <=> 8-amino-7-oxononanoic acid zwitterion + CoA + CO(2)  (intracellular)
   Genes: CCDC5180_0031 or CCDC5180_1451

6. S-Adenosyl-L-methionine:8-amino-7-oxononanoate aminotransferase, EC 2.6.1.62
   8-amino-7-oxononanoic acid zwitterion + S-adenosyl-L-methionine <=> 7,8-diaminononanoate cation + S-adenosyl-4-methylthio-2-oxobutanoate  (intracellular)
   Genes: CCDC5180_1450

7. RXN-11484.c, EC 2.3.1.47
   8-amino-7-oxononanoic acid zwitterion + CO(2) + holo-[acyl-carrier protein] <=> Pimelyl-[acyl-carrier protein] + L-alanine zwitterion  (intracellular)
   Genes: CCDC5180_0031 or CCDC5180_1451

8. 3-hydroxyglutaryl-[acp]-methyl-ester:NADP+ oxidoreductase, EC 1.1.1.100
   H(+) + NADPH + 3-Ketoglutaryl-[acp] methyl ester <=> NADP(+) + 3-Hydroxyglutaryl-[acp] methyl ester  (intracellular)
   Genes: CCDC5180_0224 or CCDC5180_1241 or CCDC5180_3193 or CCDC5180_3252

9. 3-hydroxypimeloyl-[acp]-methyl-ester:NADP+ oxidoreductase, EC 1.1.1.100
   H(+) + NADPH + 3-Ketopimeloyl-[acp] methyl ester <=> NADP(+) + 3-Hydroxypimeloyl-[acp] methyl ester  (intracellular)
   Genes: CCDC5180_0224 or CCDC5180_1241 or CCDC5180_3193 or CCDC5180_3252

Genes: CCDC5180_2989, CCDC5180_1455, CCDC5180_1452, CCDC5180_1450, CCDC5180_0031, CCDC5180_1451, CCDC5180_0224, CCDC5180_1241, CCDC5180_3193, CCDC5180_3252

Subsystem: Biotin metabolism